AGORA2 Escherichia coli O10K5LH4 str ATCC 23506: Histidine metabolism
Organism: Escherichia coli O10K5LH4 str ATCC 23506
16 reactions and 17 genes.

- ATP + 5-Phospho-alpha-D-ribose 1-diphosphate → Diphosphate + 1-(5-Phosphoribosyl)-ATP in the cytosol. ATP phosphoribosyltransferase (EC 2.4.2.17), encoded by 1246623.3.3776_1.peg.
- H2O + 1-(5-Phosphoribosyl)-ATP → H+ + Diphosphate + 1-(5-Phosphoribosyl)-AMP in the cytosol. phosphoribosyl-ATP pyrophosphatase (EC 3.6.1.31), encoded by 1246623.3.3769_5_4.peg.
- H2O + 1-(5-Phosphoribosyl)-AMP → 1-(5-Phosphoribosyl)-5-[(5-phosphoribosylamino)methylideneamino]imidazole-4-carboxamide in the cytosol. phosphoribosyl-AMP cyclohydrolase (EC 3.5.4.19), encoded by 1246623.3.3769_5_4.peg.
- 1-(5-Phosphoribosyl)-5-[(5-phosphoribosylamino)methylideneamino]imidazole-4-carboxamide ⇌ 5-[(5-phospho-1-deoxyribulos-1-ylamino)methylideneamino]-1-(5-phosphoribosyl)imidazole-4-carboxamide in the cytosol. 1-(5-phosphoribosyl)-5-[(5-phosphoribosylamino)methylideneamino)imidazole-4-carboxamide isomerase (EC 5.3.1.16), encoded by 1246623.3.3771_6.peg.
- L-glutamine + 5-[(5-phospho-1-deoxyribulos-1-ylamino)methylideneamino]-1-(5-phosphoribosyl)imidazole-4-carboxamide → 5-Amino-1-(5-Phospho-D-ribosyl)imidazole-4-carboxamide + D-erythro-1-(Imidazol-4-yl)glycerol 3-phosphate + L-glutamate + H+ in the cytosol. Imidazole-glycerol-3-phosphate synthase (EC 2.4.2.-), encoded by 1246623.3.3772_7.peg.
- D-erythro-1-(Imidazol-4-yl)glycerol 3-phosphate → H2O + 3-(Imidazol-4-yl)-2-oxopropyl phosphate in the cytosol. imidazoleglycerol-phosphate dehydratase (EC 4.2.1.19), encoded by 1246623.3.3773_11_8.peg.
- 2-Oxoglutarate + L-Histidinol phosphate ⇌ L-glutamate + 3-(Imidazol-4-yl)-2-oxopropyl phosphate in the cytosol. Histidinol-phosphate aminotransferase (EC 2.6.1.9), encoded by 1246623.3.3774_9.peg.
- N-Formimidoyl-L-glutamate + H2O + H+ → Formamide + L-glutamate in the cytosol. formimidoylglutamase (EC 3.5.3.8), encoded by ECK5_RS22955.
- H2O + L-Histidinol phosphate → L-Histidinol + phosphate in the cytosol. histidinol-phosphatase (EC 3.1.3.15), encoded by 1246623.3.3773_11_8.peg.
- H2O + L-Histidinol + 2 NAD+ → 3 H+ + L-histidine + 2 NADH in the cytosol. histidinol dehydrogenase (EC 1.1.1.23), encoded by 1246623.3.3775_15.peg.
- H+ + L-histidine → CO2 + Histamine in the cytosol. Histidine Decarboxylase (EC 4.1.1.22, 4.1.1.28), encoded by WP_001005586.1 or ECK5_RS04320.
- L-Histidinol + NAD+ ⇌ H+ + L-Histidinal + NADH in the cytosol. L-histidinol:NAD+ oxidoreductase, encoded by (ECK5_RS05700 or WP_001702836.1) or (ECK5_RS05700 or WP_001702836.1).
- H2O + L-Histidinal + NAD+ → 2 H+ + L-histidine + NADH in the cytosol. L-histidinal:NAD+ oxidoreductase, encoded by (ECK5_RS05700 or WP_001702836.1) or (ECK5_RS05700 or WP_001702836.1).
- H2O + imidazole-4-acetaldehyde + NAD+ → 2 H+ + imidazol-4-ylacetate + NADH in the cytosol. Imidazole Acetaldeyde Dehydrogenase (EC 1.2.1.3), encoded by WP_000183980.1 or WP_000153502.1.
- H2O + Indole-3-acetamide → indole-3-acetate + Ammonium in the cytosol. iad[c] amidohydrolase (EC 3.5.1.4), encoded by ECK5_RS07905.
- H2O + N-Formyl-L-aspartate ⇌ L-aspartate + Formate in the cytosol. N-Formyl-L-aspartate amidohydrolase, encoded by WP_001702638.1 or ECK5_RS10305.